EMBL GEMs Mycobacterium tuberculosis H37Rv: Cofactor and Prosthetic Group Biosynthesis
Organism: Mycobacterium tuberculosis H37Rv
123 reactions and 109 genes.
The model file names no subsystems; reactions are grouped by the subsystem or pathway that their identifiers have in BiGG, VMH, KEGG or MetaCyc, so a group may be only a fragment of its pathway.

reaction | equation | compartment | EC | gene rule | PMID
4-amino-4-deoxychorismate synthase | Chorismate + L-Glutamine → 4-amino-4-deoxychorismate + L-Glutamate | cytosol | 2.6.1.85 | Rv1005c [NP_215521_1] and trpG [YP_177615_1] | -
4-aminobenzoate synthase | 4-amino-4-deoxychorismate → 4-Aminobenzoate + H+ + Pyruvate | cytosol | 4.1.3.38 | Rv2553c [NP_217069_1] or Rv0812 [YP_177757_1] | -
Dihydropteroate synthase | 4-Aminobenzoate + 6-hydroxymethyl-dihydropterin pyrophosphate → Dihydropteroate + Diphosphate | cytosol | 2.5.1.15 | folP2 [NP_215723_1] or folP1 [YP_177997_1] | -
Dihydrofolate synthase | ATP + Dihydropteroate + L-Glutamate → ADP + 7,8-Dihydrofolate + H+ + Phosphate | cytosol | 6.3.2.17 | folC [NP_216963_1] | -
Dihydrofolate reductase | 7,8-Dihydrofolate + H+ + NADPH ⇌ NADP+ + 5,6,7,8-Tetrahydrofolate | cytosol | 1.5.1.3 | dfrA [NP_217279_1] | -
1-deoxy-D-xylulose 5-phosphate synthase | Glyceraldehyde 3-phosphate + H+ + Pyruvate → CO2 + 1-deoxy-D-xylulose 5-phosphate | cytosol | 2.2.1.7 | dxs2 [NP_217896_1] or dxs1 [YP_177898_1] | -
1-deoxy-D-xylulose reductoisomerase | 1-deoxy-D-xylulose 5-phosphate + H+ + NADPH → 2-C-methyl-D-erythritol 4-phosphate + NADP+ | cytosol | 1.1.1.267 | dxr [NP_217386_2] | -
2-C-methyl-D-erythritol 4-phosphate cytidylyltransferase | 2-C-methyl-D-erythritol 4-phosphate + CTP + H+ → 4-(cytidine 5'-diphospho)-2-C-methyl-D-erythritol + Diphosphate | cytosol | 2.7.7.60 | ispD [NP_218099_1] | -
4-(cytidine 5'-diphospho)-2-C-methyl-D-erythritol kinase | 4-(cytidine 5'-diphospho)-2-C-methyl-D-erythritol + ATP → 2-phospho-4-(cytidine 5'-diphospho)-2-C-methyl-D-erythritol + ADP + H+ | cytosol | 2.7.1.148 | ispE [NP_215527_1] | -
2-C-methyl-D-erythritol 2,4-cyclodiphosphate synthase | 2-phospho-4-(cytidine 5'-diphospho)-2-C-methyl-D-erythritol → 2-C-methyl-D-erythritol 2,4-cyclodiphosphate + CMP | cytosol | 4.6.1.12 | ispF [NP_218098_1] | -
2C-methyl-D-erythritol 2,4 cyclodiphosphate dehydratase | 2-C-methyl-D-erythritol 2,4-cyclodiphosphate + NADH → 1-hydroxy-2-methyl-2-(E)-butenyl 4-diphosphate + H2O + NAD+ | cytosol | - | gcpE [NP_217384_1] | -
1-hydroxy-2-methyl-2-(E)-butenyl 4-diphosphate reductase (dmpp) | H+ + 1-hydroxy-2-methyl-2-(E)-butenyl 4-diphosphate + NADH → Dimethylallyl diphosphate + H2O + NAD+ | cytosol | 1.17.1.2 | rpsA [NP_216146_1] or lytB2 [YP_177788_1] or Rv3382c [YP_177967_1] | -
Dimethylallyltranstransferase | Dimethylallyl diphosphate + Isopentenyl diphosphate → Geranyl diphosphate + Diphosphate | cytosol | 2.5.1.1 | grcC1 [NP_215076_1] or idsA2 [NP_216689_1] or idsA1 [YP_177970_1] | -
Geranyltranstransferase | Geranyl diphosphate + Isopentenyl diphosphate → Farnesyl diphosphate + Diphosphate | cytosol | 2.5.1.10 | grcC1 [NP_215076_1] or Rv1086 [NP_215602_1] or idsA2 [NP_216689_1] or phyA [NP_217914_1] | -
Heme O synthase | Farnesyl diphosphate + H2O + Protoheme → Heme O + Diphosphate | cytosol | 2.5.1.- | - | -
Octaprenyl pyrophosphate synthase | Farnesyl diphosphate + 5 Isopentenyl diphosphate → All-trans-Octaprenyl diphosphate + 5 Diphosphate | cytosol | 2.5.1.90 | grcC1 [NP_215076_1] | -
1,4-dihydroxy-2-naphthoate octaprenyltransferase | 1,4-Dihydroxy-2-naphthoate + All-trans-Octaprenyl diphosphate → 2-Demethylmenaquinone 8 + CO2 + H+ + Diphosphate | cytosol | - | menA [NP_215048_1] | -
S-adenosylmethione:2-demethylmenaquinone methyltransferase | 2-Demethylmenaquinone 8 + S-Adenosyl-L-methionine → S-Adenosyl-L-homocysteine + H+ + Menaquinone 8 | cytosol | - | Rv1405c [NP_215921_1] or rraA [NP_218370_1] | -
Isopentenyl-diphosphate D-isomerase | Isopentenyl diphosphate ⇌ Dimethylallyl diphosphate | cytosol | 5.3.3.2 | idi [NP_216261_1] | -
1-hydroxy-2-methyl-2-(E)-butenyl 4-diphosphate reductase (ipdp) | H+ + 1-hydroxy-2-methyl-2-(E)-butenyl 4-diphosphate + NADH → H2O + Isopentenyl diphosphate + NAD+ | cytosol | 1.17.1.2 | rpsA [NP_216146_1] or lytB2 [YP_177788_1] or Rv3382c [YP_177967_1] | -
Pyridoxine 5'-phosphate synthase | 1-deoxy-D-xylulose 5-phosphate + NAD+ + O-Phospho-4-hydroxy-L-threonine → CO2 + H+ + 2 H2O + NADH + Pyridoxine 5'-phosphate + Phosphate | cytosol | - | - | -
Pyridoxine 5'-phosphate oxidase | O2 + Pyridoxine 5'-phosphate → Hydrogen peroxide + Pyridoxal 5'-phosphate | cytosol | 1.4.3.5 | pdxH [NP_217123_1] | -
D-alanine transaminase | D-Alanine + Pyridoxal 5'-phosphate → Pyridoxamine 5'-phosphate + Pyruvate | cytosol | - | - | -
Hypothetical enyme | H2O + Pyridoxamine 5'-phosphate → Phosphate + Pyridoxamine | cytosol | 3.1.3.74 | Rv1225c [NP_215741_1] | -
Pyridoxamine 5'-phosphate oxidase | H2O + O2 + Pyridoxamine 5'-phosphate → Hydrogen peroxide + Ammonium + Pyridoxal 5'-phosphate | cytosol | 1.4.3.5 | pdxH [NP_217123_1] | -
Pyridoxal 5-phosphate phosphatase | H2O + Pyridoxal 5'-phosphate → Phosphate + Pyridoxal | cytosol | 3.1.3.74 | Rv1225c [NP_215741_1] or Rv3813c [NP_218330_1] | -
Pyridoxal kinase | ATP + Pyridoxal → ADP + H+ + Pyridoxal 5'-phosphate | cytosol | 2.7.1.35 | - | -
Pyridoxine 5-phosphate phosphatase | H2O + Pyridoxine 5'-phosphate → Phosphate + Pyridoxine | cytosol | 3.1.3.74 | Rv1225c [NP_215741_1] or Rv3813c [NP_218330_1] | -
Thiazole phosphate synthesis | ATP + L-Cysteine + 1-deoxy-D-xylulose 5-phosphate + L-Tyrosine → 4-Methyl-5-(2-phosphoethyl)-thiazole + L-Alanine + AMP + CO2 + H+ + H2O + Diphosphate + 4-Hydroxy-benzyl alcohol | cytosol | - | thiO [NP_214929_1] or thiG [NP_214931_1] | -
Thiamine-phosphate diphosphorylase | 2-Methyl-4-amino-5-hydroxymethylpyrimidine diphosphate + 4-Methyl-5-(2-phosphoethyl)-thiazole + H+ → Diphosphate + Thiamin monophosphate | cytosol | 2.5.1.3 | thiE [NP_214928_1] | -
Thiamine-phosphate kinase | ATP + Thiamin monophosphate → ADP + Thiamine diphosphate | cytosol | 2.7.4.16 | thiL [NP_217493_1] | -
2-oxoglutarate decarboxylase | 2-Oxoglutarate + H+ + Thiamine diphosphate → CO2 + Succinate semialdehyde-thiamin diphosphate anion | cytosol | 4.1.1.71 | menD [NP_215069_1] | -
2-succinyl-6-hydroxy-2,4-cyclohexadiene 1-carboxylate synthase | Isochorismate + Succinate semialdehyde-thiamin diphosphate anion → 2-Succinyl-6-hydroxy-2,4-cyclohexadiene-1-carboxylate + Pyruvate + Thiamine diphosphate | cytosol | - | menD [NP_215069_1] | -
O-succinylbenzoate-CoA synthase | 2-Succinyl-6-hydroxy-2,4-cyclohexadiene-1-carboxylate → H2O + O-Succinylbenzoate | cytosol | 4.2.1.113 | menC [NP_215067_1] | -
O-succinylbenzoate-CoA ligase | ATP + CoA + O-Succinylbenzoate → AMP + Diphosphate + O-Succinylbenzoyl-CoA | cytosol | 6.2.1.26 | menE [NP_215056_1] or fadD13 [NP_217605_1] | -
Naphthoate synthase | O-Succinylbenzoyl-CoA → CoA + 1,4-Dihydroxy-2-naphthoate | cytosol | 4.1.3.36 | menB [NP_215062_1] | -
Thiamin pyrophosphatase | H2O + Thiamine diphosphate → H+ + Phosphate + Thiamin monophosphate | cytosol | 3.6.1.15 | mutT4 [NP_218425_1] | -
Acidphosphatase | 2 H2O + Thiamine diphosphate → H+ + 2 Phosphate + Thiamin | cytosol | 3.1.3.2 | Rv3113 [NP_217629_1] | -
Thiamine kinase | ATP + Thiamin → ADP + H+ + Thiamin monophosphate | cytosol | 2.7.1.89 | - | -
Gamma-glutamylcysteine synthetase | ATP + L-Cysteine + L-Glutamate → ADP + Gamma-L-Glutamyl-L-cysteine + H+ + Phosphate | cytosol | 6.3.2.2 | gshA [NP_218221_1] | -
Glutathione synthetase | ATP + Gamma-L-Glutamyl-L-cysteine + Glycine → ADP + Reduced glutathione + H+ + Phosphate | cytosol | 6.3.2.3 | - | -
Glutathione oxidoreductase | Oxidized glutathione + H+ + NADPH ⇌ 2 Reduced glutathione + NADP+ | cytosol | 1.8.1.7 | mtr [YP_177910_1] | -
Glutamyl-tRNA synthetase | ATP + L-Glutamate + TRNA (Glu) → AMP + L-Glutamyl-tRNA(Glu) + Diphosphate | cytosol | 6.1.1.24 | - | -
Glutamyl-tRNA reductase | L-Glutamyl-tRNA(Glu) + H+ + NADPH → L-Glutamate 1-semialdehyde + NADP+ + TRNA (Glu) | cytosol | 1.2.1.70 | hemA [NP_215023_1] | -
Glutamate-1-semialdehyde aminotransferase | L-Glutamate 1-semialdehyde ⇌ 5-Amino-4-oxopentanoate | cytosol | 5.4.3.8 | hemL [NP_215038_1] | -
Porphobilinogen synthase | 2 5-Amino-4-oxopentanoate → H+ + 2 H2O + Porphobilinogen | cytosol | 4.2.1.24 | hemB [NP_215026_1] | -
Hydroxymethylbilane synthase | H2O + 4 Porphobilinogen → Hydroxymethylbilane + 4 Ammonium | cytosol | 4.3.1.8 | hemC [NP_215024_1] | -
Uroporphyrinogen-III synthase | Hydroxymethylbilane → H2O + Uroporphyrinogen III | cytosol | 4.2.1.75 | hemD [YP_177733_1] | -
Uroporphyrinogen methyltransferase | 2 S-Adenosyl-L-methionine + Uroporphyrinogen III → 2 S-Adenosyl-L-homocysteine + Dihydrosirohydrochlorin + H+ | cytosol | 2.1.1.107 | cysG [NP_215025_2] | -
Sirohydrochlorin dehydrogenase (NAD) | Dihydrosirohydrochlorin + NAD+ → H+ + NADH + Sirohydrochlorin | cytosol | 1.3.1.76 | cysG [NP_215025_2] | -
Sirohydrochlorin ferrochelatase | Fe2+ + Sirohydrochlorin → 3 H+ + Siroheme | cytosol | 4.99.1.4 | cysG [NP_215025_2] | -
SHCHD3 | Dihydrosirohydrochlorin + NAD+ → H+ + NADH + Sirohydrochlorin 2 | cytosol | - | cysG [NP_215025_2] | -
Uroporphyrinogen decarboxylase (uroporphyrinogen III) | 4 H+ + Uroporphyrinogen III → 4 CO2 + Coproporphyrinogen III | cytosol | 4.1.1.37 | hemE [NP_217194_1] | -
Coproporphyrinogen oxidase (O2 required) | Coproporphyrinogen III + 2 H+ + O2 → 2 CO2 + 2 H2O + Protoporphyrinogen IX | cytosol | 1.3.3.3 | hemN [NP_216904_1] | -
Protoporphyrinogen oxidase (aerobic) | 1.5 O2 + Protoporphyrinogen IX → 3 H2O + Protoporphyrin | cytosol | 1.3.3.4 | hemK [NP_215816_1] or hemY [YP_177675_1] | -
Ferrochelatase | Fe2+ + Protoporphyrin → 2 H+ + Protoheme | cytosol | 4.99.1.1 | hemZ [NP_216001_1] | -
O-Phospho-4-hydroxy-L-threonine:2-oxoglutarate aminotransferase | L-Glutamate + 2-Oxo-3-hydroxy-4-phosphobutanoate ⇌ 2-Oxoglutarate + O-Phospho-4-hydroxy-L-threonine | cytosol | 2.6.1.52 | serC [NP_215399_1] | -
4-Hydroxy-L-threonine synthase | H2O + O-Phospho-4-hydroxy-L-threonine → 4-Hydroxy-L-threonine + Phosphate | cytosol | 4.2.3.1 | thrC [NP_215811_1] | -
4-Hydroxy-L-threonine kinase | 4-Hydroxy-L-threonine + ATP → ADP + H+ + O-Phospho-4-hydroxy-L-threonine | cytosol | 2.7.1 | - | -
S-adenosylmethione:2-demthylmenaquinole methyltransferase (menaquinone 8) | 2-Demethylmenaquinol 8 + S-Adenosyl-L-methionine → S-Adenosyl-L-homocysteine + H+ + Menaquinol 8 | cytosol | 2.1.1.163 | Rv1403c [NP_215919_1] or Rv1405c [NP_215921_1] or Rv3342 [NP_217859_1] or Rv3729 [NP_218246_1] | -
Aspartate 1-decarboxylase | L-Aspartate + H+ → Beta-Alanine + CO2 | cytosol | 4.1.1.15 | panD [NP_218118_1] | -
Pantothenate synthase | Beta-Alanine + ATP + (R)-Pantoate → AMP + H+ + (R)-Pantothenate + Diphosphate | cytosol | 6.3.2.1 | panC [NP_218119_1] | -
Pantothenate kinase | ATP + (R)-Pantothenate → D-4'-Phosphopantothenate + ADP + H+ | cytosol | 2.7.1.33 | coaA [NP_215608_1] or Rv3600c [NP_218117_1] | -
Phosphopantothenate-cysteine ligase | D-4'-Phosphopantothenate + CTP + L-Cysteine → N-((R)-4-Phosphopantothenoyl)-L-cysteine + CMP + H+ + Diphosphate | cytosol | 6.3.2.5 | dfp [NP_215907_1] | -
Phosphopantothenoylcysteine decarboxylase | N-((R)-4-Phosphopantothenoyl)-L-cysteine + H+ → CO2 + Pantetheine 4'-phosphate | cytosol | 4.1.1.36 | dfp [NP_215907_1] | -
Pantetheine-phosphate adenylyltransferase | ATP + H+ + Pantetheine 4'-phosphate → Dephospho-CoA + Diphosphate | cytosol | 2.7.7.3 | kdtB [NP_217481_1] | -
Dephospho-CoA kinase | ATP + Dephospho-CoA → ADP + CoA + H+ | cytosol | 2.7.1.24 | coaE [NP_216147_1] | -
L-aspartate oxidase | L-Aspartate + Fumarate → H+ + Iminoaspartate + Succinate | cytosol | 1.5.99 | nadB [NP_216111_1] | -
Quinolinate synthase | Dihydroxyacetone phosphate + Iminoaspartate → 2 H2O + Phosphate + Quinolinate | cytosol | 2.5.1.72 | nadA [NP_216110_1] | -
Nicotinate-nucleotide diphosphorylase (carboxylating) | 2 H+ + 5-Phospho-alpha-D-ribose 1-diphosphate + Quinolinate → CO2 + Nicotinate D-ribonucleotide + Diphosphate | cytosol | 2.4.2.19 | nadC [NP_216112_1] | -
Biotin synthase (ala-L producing) | L-Cysteine + Dethiobiotin → L-Alanine + Biotin + 2 H+ | cytosol | - | bioB [NP_216105_1] | -
Biotin synthase | Dethiobiotin + 2 Sulfur ⇌ Biotin + Hydrogen sulfide | cytosol | 2.8.1.6 | bioB [NP_216105_1] | -
Cobinamide adenyltransferase | ATP + Cobinamide + H+ ⇌ Adenosyl cobinamide + Inorganic triphosphate | cytosol | 2.5.1.17 | cobO [YP_177908_1] | -
Cob(I)alamin adenosyltransferase | ATP + Cob(I)alamin + H+ ⇌ Adenosylcobalamin + Inorganic triphosphate | cytosol | 2.5.1.17 | cobO [YP_177908_1] | -
Cobinamide adenyltransferase | ATP + Cobinamide + H2O → Adenosyl cobinamide + Phosphate + Diphosphate | cytosol | - | - | -
Cob(I)alamin adenosyltransferase | ATP + Cob(I)alamin + H2O → Adenosylcobalamin + Phosphate + Diphosphate | cytosol | 2.5.1.17 | - | -
Chorismate pyruvate lyase | Chorismate → 4-Hydroxybenzoate + Pyruvate | cytosol | 4.1.3.40 | Rv2949c [NP_217465_1] | -
Cyclic pyranopterin monophosphate synthase | GTP + H2O → Cyclic pyranopterin monophosphate + Diphosphate | cytosol | 4.1.99.18 | (Rv0693 [NP_215207_1] and moaC1 [YP_177927_1]) or (moaA2 [NP_215384_1] and moaC3 [NP_217841_3]) or (moaA1 [YP_177925_1] and moaC1 [YP_177927_1]) | -
Molybdopterin synthase | Cyclic pyranopterin monophosphate + Cu2+ + 2 MoaD Protein with thiocarboxylate → 5 H+ + 2 MoaD Protein with carboxylate + Molybdopterin | cytosol | - | - | -
Molybdopterin synthase sulfurylase | ATP + H+ + MoaD Protein with carboxylate → MoaD Protein with bound AMP + Diphosphate | cytosol | - | moeW [NP_216854_1] | -
MoaD sulfuration (nadh, assumed) | IscS with bound sulfur + MoaD Protein with bound AMP + NADH → AMP + IscS sulfur acceptor protein + MoaD Protein with thiocarboxylate + NAD+ | cytosol | - | - | -
ISC Cysteine desulfuration | L-Cysteine + IscS sulfur acceptor protein → L-Alanine + IscS with bound sulfur | cytosol | - | iscS [NP_217541_1] | -
Molybdopterin adenylyltransferase | ATP + H+ + Molybdopterin → Adenylated molybdopterin + Diphosphate | cytosol | 2.7.7.75 | mog [NP_215380_1] | -
Bis-molybdenum cofactor synthase | Molybdenum cofactor + Adenylated molybdopterin → AMP + Bis-molybdenum cofactor + Cu2+ | cytosol | - | moeA2 [YP_177725_1] or moeA1 [YP_177776_1] | -
Bis-molybdopterin guanine dinucleotide synthase (single GDP) | Bis-molybdenum cofactor + GTP + H+ → Bis-molybdopterin mono-guanine dinucleotide + Diphosphate | cytosol | - | mobA [NP_216969_1] | -
Bis-molybdopterin guanine dinucleotide synthase | Bis-molybdopterin mono-guanine dinucleotide + GTP + H+ → Bis-molybdopterin guanine dinucleotide + Diphosphate | cytosol | - | mobA [NP_216969_1] | -
Molybdenum cofactor synthase | 2 H+ + Molybdate + Adenylated molybdopterin → AMP + Cu2+ + H2O + Molybdenum cofactor | cytosol | - | moeA2 [YP_177725_1] or moeA1 [YP_177776_1] | -
3,4-Dihydroxy-2-butanone-4-phosphate synthase | D-Ribulose 5-phosphate → 3,4-dihydroxy-2-butanone 4-phosphate + Formate + H+ | cytosol | 4.1.99.12 | - | -
Riboflavin synthase | 4-(1-D-Ribitylamino)-5-aminouracil + 3,4-dihydroxy-2-butanone 4-phosphate → 6,7-Dimethyl-8-(1-D-ribityl)lumazine + 2 H2O + Phosphate | cytosol | 2.5.1.78 | ribC [NP_215928_1] and ribH [NP_215932_2] | -
Riboflavin synthase | 2 6,7-Dimethyl-8-(1-D-ribityl)lumazine → 4-(1-D-Ribitylamino)-5-aminouracil + Riboflavin | cytosol | 2.5.1.9 | ribC [NP_215928_1] and ribH [NP_215932_2] | -
Riboflavin kinase | ATP + Riboflavin → ADP + FMN + H+ | cytosol | 2.7.1.26 | ribF [NP_217302_1] | -
FMN adenylyltransferase | ATP + FMN + H+ → FAD + Diphosphate | cytosol | 2.7.7.2 | ribF [NP_217302_1] | -
FMN reductase | FMN + H+ + NADH → Reduced FMN + NAD+ | cytosol | 1.5.1.42 | fadH [NP_215691_1] or Rv3054c [NP_217570_1] | -
FMN reductase | FMN + H+ + NADPH → Reduced FMN + NADP+ | cytosol | 1.5.1.39 | Rv3054c [NP_217570_1] | -
Erythrose 4-phosphate dehydrogenase | D-Erythrose 4-phosphate + H2O + NAD+ ⇌ 4-Phospho-D-erythronate + 2 H+ + NADH | cytosol | 1.2.1.72 | - | -
Erythronate 4-phosphate (4per) dehydrogenase | 4-Phospho-D-erythronate + NAD+ ⇌ H+ + NADH + 2-Oxo-3-hydroxy-4-phosphobutanoate | cytosol | 1.1.1.290 | - | -
FAD reductase | FAD + H+ + NADH → FADH2 + NAD+ | cytosol | 1.5.1.45 | hsaB [NP_218084_1] | -
GDP diphosphokinase | ATP + GDP → AMP + H+ + Guanosine 3',5'-bis(diphosphate) | cytosol | 2.7.6.5 | - | -
Guanosine-3',5'-bis(diphosphate) 3'-diphosphatase | H2O + Guanosine 3',5'-bis(diphosphate) → GDP + Diphosphate | cytosol | 3.1.7.2 | Rv1021 [NP_215537_1] | -
GTP cyclohydrolase I | GTP + H2O → 2-Amino-4-hydroxy-6-(erythro-1,2,3-trihydroxypropyl)dihydropteridine triphosphate + Formate + H+ | cytosol | 3.5.4.16 | folE [NP_218126_1] | -
Dihydroneopterin triphosphate pyrophosphatase | 2-Amino-4-hydroxy-6-(erythro-1,2,3-trihydroxypropyl)dihydropteridine triphosphate + H2O → Dihydroneopterin monophosphate + H+ + Diphosphate | cytosol | 3.6.1.67 | ctpG [NP_216508_1] or rhlE [NP_217727_1] or mutT4 [NP_218425_1] | -
Dihydroneopterin monophosphate dephosphorylase | Dihydroneopterin monophosphate + H2O → Dihydroneopterin + Phosphate | cytosol | 3.6.1.- | ctpG [NP_216508_1] or rhlE [NP_217727_1] or Rv3680 [NP_218197_1] | -
Dihydroneopterin aldolase reversible | Dihydroneopterin ⇌ 6-hydroxymethyl dihydropterin + Glycolaldehyde | cytosol | 4.1.2.25 | folB [YP_177996_1] | -
6-hydroxymethyl-dihydropterin pyrophosphokinase | 6-hydroxymethyl dihydropterin + ATP → 6-hydroxymethyl-dihydropterin pyrophosphate + AMP + H+ | cytosol | 2.7.6.3 | - | -
GTP cyclohydrolase II (25drapp) | GTP + 3 H2O → 2,5-Diamino-6-(ribosylamino)-4-(3H)-pyrimidinone 5'-phosphate + Formate + 2 H+ + Diphosphate | cytosol | 3.5.4.25 | - | -
Diaminohydroxyphosphoribosylaminopryrimidine deaminase (25drapp) | 2,5-Diamino-6-(ribosylamino)-4-(3H)-pyrimidinone 5'-phosphate + H+ + H2O → 5-Amino-6-(5'-phosphoribosylamino)uracil + Ammonium | cytosol | 3.5.4.26 | ribG [NP_215925_1] | -
5-amino-6-(5-phosphoribosylamino)uracil reductase | 5-Amino-6-(5'-phosphoribosylamino)uracil + H+ + NADPH → 5-Amino-6-(5'-phosphoribitylamino)uracil + NADP+ | cytosol | 1.1.1.193 | ribD [NP_217187_1] | -
Pyrimidine phosphatase | 5-Amino-6-(5'-phosphoribitylamino)uracil + H2O → 4-(1-D-Ribitylamino)-5-aminouracil + Phosphate | cytosol | 3.1.3.- | - | -
GTP diphosphokinase | ATP + GTP → AMP + Guanosine 3'-diphosphate 5'-triphosphate + H+ | cytosol | 2.7.6.5 | relA [NP_217099_1] | -
Guanosine 3'-diphosphate 5'-triphosphate 3'-diphosphatase | Guanosine 3'-diphosphate 5'-triphosphate + H2O → GTP + Diphosphate | cytosol | 3.1.7.2 | Rv1021 [NP_215537_1] | -
Hydroxymethylpyrimidine kinase (ATP) | 4-Amino-5-hydroxymethyl-2-methylpyrimidine + ATP → 4-Amino-2-methyl-5-phosphomethylpyrimidine + ADP + H+ | cytosol | 2.7.1.49 | thiD [NP_214936_1] | -
Phosphomethylpyrimidine kinase | 4-Amino-2-methyl-5-phosphomethylpyrimidine + ATP → 2-Methyl-4-amino-5-hydroxymethylpyrimidine diphosphate + ADP | cytosol | 2.7.4.7 | thiD [NP_214936_1] | -
2-Methyl-4-amino-5-hydroxymethylpyrimidine diphosphatase | 2-Methyl-4-amino-5-hydroxymethylpyrimidine diphosphate + H2O → 4-Amino-2-methyl-5-phosphomethylpyrimidine + H+ + Phosphate | cytosol | - | mutT4 [NP_218425_1] | -
Isochorismate synthase | Chorismate ⇌ Isochorismate | cytosol | 5.4.4.2 | entC [NP_217731_1] | -
3-methyl-2-oxobutanoate hydroxymethyltransferase | 3-Methyl-2-oxobutanoate + H2O + 5,10-Methylenetetrahydrofolate → 2-Dehydropantoate + 5,6,7,8-Tetrahydrofolate | cytosol | 2.1.2.11 | panB [NP_216741_1] | -
2-dehydropantoate 2-reductase | 2-Dehydropantoate + H+ + NADPH → NADP+ + (R)-Pantoate | cytosol | 1.1.1.169 | Rv2573 [NP_217089_3] | -
NAD diphosphatase | H2O + NAD+ → AMP + 2 H+ + NMN | cytosol | 3.6.1.9 | ligA [NP_217530_1] or nudC [NP_217715_1] | -
Nicotinamide-nucleotide adenylyltransferase | ATP + H+ + NMN → NAD+ + Diphosphate | cytosol | 2.7.7.18 | nadR [NP_214726_1] | -
NAD kinase | ATP + NAD+ → ADP + H+ + NADP+ | cytosol | 2.7.1.23 | ppnK [NP_216211_1] | -
NAD nucleosidase | H2O + NAD+ → ADPribose + H+ + Nicotinamide | cytosol | 3.5.1.- | - | -
Nicotinamidase | H2O + Nicotinamide → Nicotinate + Ammonium | cytosol | 3.5.1.19 | pncA [NP_216559_1] | -
Nicotinic acid mononucleotide pyrophosphorylase | ATP + H2O + Nicotinate + 5-Phospho-alpha-D-ribose 1-diphosphate → ADP + Nicotinate D-ribonucleotide + Phosphate + Diphosphate | cytosol | 6.3.4.21 | pncB1 [NP_215846_2] | -
Ribosylnicotinamide kinase | ATP + N Ribosylnicotinamide C11H15N2O5 → ADP + H+ + NMN | cytosol | 2.7.1.22 | nadR [NP_214726_1] or lipI [NP_215916_1] | -

Genes: mutT4, thrC, Rv2553c, Rv0812, Rv1005c, trpG, Rv1403c, Rv1405c, Rv3342, Rv3729, rraA, ribD, panD, nadB, moeA2, moeA1, mobA, bioB, cobO, ispE, Rv2949c, Rv0693, moaC1, moaA2, moaC3, moaA1, hemN, dfrA, folC, menA, folB, ribG, folP2, folP1, grcC1, idsA2, idsA1, rpsA, lytB2, Rv3382c, ctpG, rhlE, Rv3680, coaE, Rv2573, dxr, dxs2, dxs1, hsaB, hemZ, ribF, fadH, Rv3054c, hemL, Rv1021, gshA, hemA, Rv1086, phyA, mtr, folE, relA, hemC, thiD, Rv1225c, entC, iscS, idi, gcpE, ispF, ispD, panB, mog, moeW, ligA, nudC, ppnK, pncB1, nadR, pncA, nadC, menB, serC, menD, panC, pdxH, Rv3813c, coaA, Rv3600c, hemB, dfp, hemK, hemY, kdtB, nadA, ribC, ribH, lipI, cysG, menE, fadD13, menC, Rv3113, thiO, thiG, thiL, thiE, hemD, hemE